A KEGG organism pathway
Organism: Facklamia hominis (Prokaryotes > Bacteria > Bacilli > Facklamia)
Projected from a reference pathway through KEGG orthologs, so not all of it need apply to this organism.

Reaction sequence 1 (genes listed for only part of it)
Step 1: IMP => Xanthosine 5'-phosphate. IMP + NAD+ + H2O <=> Xanthosine 5'-phosphate + NADH + H+ (R01130, EC 1.1.1.205). Catalysed by IMP dehydrogenase: guaB (R0V13_07845).
Step 2: Xanthosine 5'-phosphate => GMP. ATP + Xanthosine 5'-phosphate + Ammonia <=> AMP + Diphosphate + GMP (R01230, EC 6.3.5.2). Catalysed by GMP synthase (glutamine-hydrolysing): guaA (R0V13_09445). Alternatively: ATP + Xanthosine 5'-phosphate + L-Glutamine + H2O <=> AMP + Diphosphate + GMP + L-Glutamate (R01231, EC 6.3.5.2). Catalysed by GMP synthase (glutamine-hydrolysing): guaA.
Step 3: GMP <=> GDP. ATP + GMP <=> ADP + GDP (R00332, EC 2.7.4.8). Catalysed by guanylate kinase: gmk (R0V13_05485).
Step 4: GDP <=> GTP. Reaction R00330. No gene is listed for this step.

Reaction sequence 2 (genes listed for only part of it)
Step 1: AMP => IMP. Reaction R00181. No gene is listed for this step.
Step 2: IMP => Inosine. IMP + H2O <=> Inosine + Orthophosphate (R01126, EC 3.1.3.5). Catalysed by 5'/3'-nucleotidase: surE (R0V13_01735).
Step 3: From the substrate of step 1: AMP => Adenosine. AMP + H2O <=> Adenosine + Orthophosphate (R00183, EC 3.1.3.5). Catalysed by 5'/3'-nucleotidase: surE.
Step 4: Adenosine => Inosine. Adenosine + H2O <=> Inosine + Ammonia (R01560, EC 3.5.4.4). Catalysed by purine-nucleoside/S-methyl-5'-thioadenosine phosphorylase / adenosine deaminase: pgeF (R0V13_01055).
Step 5: Inosine <=> Hypoxanthine. Inosine + Orthophosphate <=> Hypoxanthine + alpha-D-Ribose 1-phosphate (R01863, EC 2.4.2.1). Catalysed by purine-nucleoside phosphorylase: deoD (R0V13_04460); purine-nucleoside/S-methyl-5'-thioadenosine phosphorylase / adenosine deaminase: pgeF.
Step 6: Hypoxanthine => Xanthine. Reaction R01768 or R01769. No gene is listed for this step.
Step 7: Xanthine => Urate. Reaction R02103 or R02107. No gene is listed for this step.

Reaction sequence 3 (genes listed for only part of it)
Step 1: GMP => Guanosine. GMP + H2O <=> Guanosine + Orthophosphate (R01227, EC 3.1.3.5). Catalysed by 5'/3'-nucleotidase: surE.
Step 2: Guanosine <=> Guanine. Guanosine + Orthophosphate <=> Guanine + alpha-D-Ribose 1-phosphate (R02147, EC 2.4.2.1). Catalysed by purine-nucleoside phosphorylase: deoD; purine-nucleoside/S-methyl-5'-thioadenosine phosphorylase / adenosine deaminase: pgeF.
Step 3: Guanine => Xanthine. Reaction R01676. No gene is listed for this step.
Step 4: Xanthine => Urate. Reaction R02103 or R02107. No gene is listed for this step.

Further reactions
* dUTP => dUMP. dUTP + H2O <=> dUMP + Diphosphate (R02100, EC 3.6.1.23). Catalysed by dUTP diphosphatase: R0V13_00105.
* dUMP => dTMP. dUMP + 5,10-Methylenetetrahydrofolate <=> Dihydrofolate + dTMP (R02101, EC 2.1.1.45). Catalysed by thymidylate synthase: thyA (R0V13_05050).
* AMP <=> ADP. ATP + AMP <=> 2 ADP (R00127, EC 2.7.4.3). Catalysed by adenylate kinase: R0V13_09795.
* UMP <=> UDP. ATP + UMP <=> ADP + UDP (R00158, EC 2.7.4.22). Catalysed by uridylate kinase: pyrH (R0V13_04300).
* Adenine <=> AMP. AMP + Diphosphate <=> Adenine + 5-Phospho-alpha-D-ribose 1-diphosphate (R00190, EC 2.4.2.7). Catalysed by adenine phosphoribosyltransferase: R0V13_03925.
* Hypoxanthine => IMP. IMP + Diphosphate <=> Hypoxanthine + 5-Phospho-alpha-D-ribose 1-diphosphate (R01132, EC 2.4.2.8). Catalysed by hypoxanthine phosphoribosyltransferase: hpt (R0V13_09960).
* dGMP => Deoxyguanosine. dGMP + H2O <=> Deoxyguanosine + Orthophosphate (R01968, EC 3.1.3.5). Catalysed by 5'/3'-nucleotidase: surE.
* Deoxyguanosine <=> Guanine. Deoxyguanosine + Orthophosphate <=> Guanine + 2-Deoxy-D-ribose 1-phosphate (R01969, EC 2.4.2.1). Catalysed by purine-nucleoside phosphorylase: deoD.
* Guanine => GMP. GMP + Diphosphate <=> Guanine + 5-Phospho-alpha-D-ribose 1-diphosphate (R01229, EC 2.4.2.22, 2.4.2.8). Catalysed by hypoxanthine phosphoribosyltransferase: hpt; xanthine phosphoribosyltransferase: R0V13_05810.
* dGMP <=> dGDP. ATP + dGMP <=> ADP + dGDP (R02090, EC 2.7.4.8). Catalysed by guanylate kinase: gmk.
* Cytosine => Uracil. Cytosine + H2O <=> Uracil + Ammonia (R00974, EC 3.5.4.1). Catalysed by cytosine/creatinine deaminase: R0V13_02795, codA (R0V13_07395).
* Uracil => UMP. UMP + Diphosphate <=> Uracil + 5-Phospho-alpha-D-ribose 1-diphosphate (R00966, EC 2.4.2.9). Catalysed by uracil phosphoribosyltransferase: upp (R0V13_06010); pyrimidine operon attenuation protein / uracil phosphoribosyltransferase: pyrR (R0V13_05785).
* UMP => Uridine. UMP + H2O <=> Uridine + Orthophosphate (R00963, EC 3.1.3.5). Catalysed by 5'/3'-nucleotidase: surE.
* Uridine => UMP. ATP + Uridine <=> ADP + UMP (R00964, EC 2.7.1.48). Catalysed by uridine kinase: udk (R0V13_05720).
* Uridine => UMP. GTP + Uridine <=> GDP + UMP (R00968, EC 2.7.1.48). Catalysed by uridine kinase: udk.
* Uridine <=> Uracil. Uridine + Orthophosphate <=> Uracil + alpha-D-Ribose 1-phosphate (R01876, EC 2.4.2.2). Catalysed by pyrimidine-nucleoside phosphorylase: R0V13_09485.
* CMP => Cytidine. CMP + H2O <=> Cytidine + Orthophosphate (R00511, EC 3.1.3.5). Catalysed by 5'/3'-nucleotidase: surE.
* Cytidine => CMP. ATP + Cytidine <=> ADP + CMP (R00513, EC 2.7.1.48). Catalysed by uridine kinase: udk.
* CMP <=> CDP. ATP + CMP <=> ADP + CDP (R00512, EC 2.7.4.25). Catalysed by CMP/dCMP kinase: cmk (R0V13_05210).
* Cytidine => CMP. GTP + Cytidine <=> GDP + CMP (R00517, EC 2.7.1.48). Catalysed by uridine kinase: udk.
* Cytidine => Uridine. Cytidine + H2O <=> Uridine + Ammonia (R01878, EC 3.5.4.5). Catalysed by cytidine deaminase: cdd (R0V13_02595).
* Cytidine <=> Cytosine. Cytidine + Orthophosphate <=> Cytosine + alpha-D-Ribose 1-phosphate (R02296, EC 2.4.2.2). Catalysed by pyrimidine-nucleoside phosphorylase: R0V13_09485.
* dCMP => dUMP. dCMP + H2O <=> dUMP + Ammonia (R01663, EC 3.5.4.12). Catalysed by dCMP deaminase: R0V13_08875.
* dUMP => Deoxyuridine. dUMP + H2O <=> Deoxyuridine + Orthophosphate (R02102, EC 3.1.3.5). Catalysed by 5'/3'-nucleotidase: surE.
* Deoxyuridine => dUMP. ATP + Deoxyuridine <=> ADP + dUMP (R02099, EC 2.7.1.21). Catalysed by thymidine kinase: R0V13_06035.
* dCMP => Deoxycytidine. dCMP + H2O <=> Deoxycytidine + Orthophosphate (R01664, EC 3.1.3.5). Catalysed by 5'/3'-nucleotidase: surE.
* dCMP <=> dCDP. ATP + dCMP <=> ADP + dCDP (R01665, EC 2.7.4.25). Catalysed by CMP/dCMP kinase: cmk.
* Deoxycytidine => Deoxyuridine. Deoxycytidine + H2O <=> Deoxyuridine + Ammonia (R02485, EC 3.5.4.5). Catalysed by cytidine deaminase: cdd.
* dTMP => Thymidine. dTMP + H2O <=> Thymidine + Orthophosphate (R01569, EC 3.1.3.5). Catalysed by 5'/3'-nucleotidase: surE.
* Thymidine => dTMP. ATP + Thymidine <=> ADP + dTMP (R01567, EC 2.7.1.21). Catalysed by thymidine kinase: R0V13_06035.
* Thymidine <=> Thymine. Thymidine + Orthophosphate <=> Thymine + 2-Deoxy-D-ribose 1-phosphate (R01570, EC 2.4.2.2). Catalysed by pyrimidine-nucleoside phosphorylase: R0V13_09485.
* dTTP => dTMP. dTTP + H2O <=> dTMP + Diphosphate (R11323, EC 3.6.1.-). Catalysed by nucleoside triphosphate pyrophosphatase: R0V13_02775.
* Adenosine <=> Adenine. Adenosine + Orthophosphate <=> Adenine + alpha-D-Ribose 1-phosphate (R01561, EC 2.4.2.1). Catalysed by purine-nucleoside phosphorylase: deoD; purine-nucleoside/S-methyl-5'-thioadenosine phosphorylase / adenosine deaminase: pgeF.
* Xanthine => Xanthosine 5'-phosphate. Xanthosine 5'-phosphate + Diphosphate <=> Xanthine + 5-Phospho-alpha-D-ribose 1-diphosphate (R02142, EC 2.4.2.22, 2.4.2.8). Catalysed by hypoxanthine phosphoribosyltransferase: hpt; xanthine phosphoribosyltransferase: R0V13_05810.
* Xanthosine 5'-phosphate => Xanthosine. Xanthosine 5'-phosphate + H2O <=> Xanthosine + Orthophosphate (R02719, EC 3.1.3.5). Catalysed by 5'/3'-nucleotidase: surE.
* Xanthosine <=> Xanthine. Xanthosine + Orthophosphate <=> Xanthine + alpha-D-Ribose 1-phosphate (R02297, EC 2.4.2.1). Catalysed by purine-nucleoside phosphorylase: deoD.
* ATP => dATP. ATP + Formate <=> dATP + CO2 + H2O (R11634, EC 1.1.98.6). Catalysed by ribonucleoside-triphosphate reductase (formate): nrdD (R0V13_01005).
* GTP => dGTP. GTP + Formate <=> dGTP + CO2 + H2O (R11633, EC 1.1.98.6). Catalysed by ribonucleoside-triphosphate reductase (formate): nrdD.
* UTP => UMP. UTP + H2O <=> UMP + Diphosphate (R00662, EC 3.6.1.-). Catalysed by nucleoside triphosphate pyrophosphatase: R0V13_02775.
* UTP => dUTP. UTP + Formate <=> dUTP + CO2 + H2O (R11635, EC 1.1.98.6). Catalysed by ribonucleoside-triphosphate reductase (formate): nrdD.
* CTP => CMP. CTP + H2O <=> CMP + Diphosphate (R00515, EC 3.6.1.-). Catalysed by nucleoside triphosphate pyrophosphatase: R0V13_02775.
* CTP => dCTP. CTP + Formate <=> dCTP + CO2 + H2O (R11636, EC 1.1.98.6). Catalysed by ribonucleoside-triphosphate reductase (formate): nrdD.
* XTP => Xanthosine 5'-phosphate. XTP + H2O <=> Xanthosine 5'-phosphate + Diphosphate (R02720, EC 3.6.1.66). Catalysed by XTP/dITP diphosphohydrolase: R0V13_02885.
* dITP => 2'-Deoxyinosine 5'-phosphate. dITP + H2O <=> 2'-Deoxyinosine 5'-phosphate + Diphosphate (R03531, EC 3.6.1.66). Catalysed by XTP/dITP diphosphohydrolase: R0V13_02885.
* 2'-Deoxyinosine 5'-phosphate => Deoxyinosine. 2'-Deoxyinosine 5'-phosphate + H2O <=> Deoxyinosine + Orthophosphate (R12958, EC 3.1.3.5). Catalysed by 5'/3'-nucleotidase: surE.
* Deoxyinosine <=> Hypoxanthine. Deoxyinosine + Orthophosphate <=> Hypoxanthine + 2-Deoxy-D-ribose 1-phosphate (R02748, EC 2.4.2.1). Catalysed by purine-nucleoside phosphorylase: deoD.
* dAMP <=> dADP. ATP + dAMP <=> ADP + dADP (R01547, EC 2.7.4.3). Catalysed by adenylate kinase: R0V13_09795.
* dAMP => Deoxyadenosine. dAMP + H2O <=> Deoxyadenosine + Orthophosphate (R02088, EC 3.1.3.5). Catalysed by 5'/3'-nucleotidase: surE.
* Deoxyadenosine <=> Adenine. Deoxyadenosine + Orthophosphate <=> Adenine + 2-Deoxy-D-ribose 1-phosphate (R02557, EC 2.4.2.1). Catalysed by purine-nucleoside phosphorylase: deoD.

This pathway is Nucleotide metabolism - Facklamia hominis.
KEGG pathway fhm01232
Class: Pathway map
